Cardiolipin Biosynthesis CL(a-13:0/a-13:0/a-13:0/a-13:0)[rac] (SMP0356177)

Organism: Homo sapiens
Category: Metabolite Pathway / Metabolic

Description:
Cardiolipin (CL) is an important component of the inner mitochondrial membrane where it constitutes about 20% of the total lipid composition. It is essential for the optimal function of numerous enzymes that are involved in mitochondrial energy metabolism (Wikipedia). Cardiolipin biosynthesis occurs mainly in the mitochondria, but there also exists an alternative synthesis route for CDP-diacylglycerol that takes place in the endoplasmic reticulum. This second route may supplement this pathway. All membrane-localized enzymes are coloured dark green in the image. First, dihydroxyacetone phosphate (or glycerone phosphate) from glycolysis is used by the cytosolic enzyme glycerol-3-phosphate dehydrogenase [NAD(+)] to synthesize sn-glycerol 3-phosphate. Second, the mitochondrial outer membrane enzyme glycerol-3-phosphate acyltransferase esterifies an acyl-group to the sn-1 position of sn-glycerol 3-phosphate to form 1-acyl-sn-glycerol 3-phosphate (lysophosphatidic acid or LPA). Third, the enzyme 1-acyl-sn-glycerol-3-phosphate acyltransferase converts LPA into phosphatidic acid (PA or 1,2-diacyl-sn-glycerol 3-phosphate) by esterifying an acyl-group to the sn-2 position of the glycerol backbone. PA is then transferred to the inner mitochondrial membrane to continue cardiolipin synthesis. Fourth, magnesium-dependent phosphatidate cytidylyltransferase catalyzes the conversion of PA into CDP-diacylglycerol. Fifth, CDP-diacylglycerol--glycerol-3-phosphate 3-phosphatidyltransferase synthesizes phosphatidylglycerophosphate (PGP). Sixth, phosphatidylglycerophosphatase and protein-tyrosine phosphatase dephosphorylates PGP to form phosphatidylglycerol (PG). Last, cardiolipin synthase catalyzes the synthesis of cardiolipin by transferring a phosphatidyl group from a second CDP-diacylglycerol to PG. It requires a divalent metal cation cofactor.

Reactions among these elements:
1. Dihydroxyacetone phosphate + NADH => Glycerol 3-phosphate + NAD; enzyme: Glycerol-3-phosphate dehydrogenase [NAD(+)], cytoplasmic (GPD1)
2. Anteisotridecanoyl-CoA + Glycerol 3-phosphate => Coenzyme A + LysoPA(a-13:0/0:0); enzyme: Glycerol-3-phosphate acyltransferase (GPAM)
3. LysoPA(a-13:0/0:0) + Anteisotridecanoyl-CoA => PA(a-13:0/a-13:0) + Coenzyme A; enzyme: 1-Acyl-sn-glycerol-3-phosphate acyltransferase epsilon (AGPAT5)
4. Cytidine triphosphate + PA(a-13:0/a-13:0) => Pyrophosphate + CDP-DG(a-13:0/a-13:0); enzyme: Phosphatidate cytidylyltransferase 2 (CDS2)
5. CDP-DG(a-13:0/a-13:0) + Glycerol 3-phosphate => PGP(a-13:0/a-13:0) + Cytidine monophosphate; enzyme: CDP-diacylglycerol--glycerol-3-phosphate 3-phosphatidyltransferase, mitochondrial (PGS1)

Proteins:
Glycerol-3-phosphate dehydrogenase [NAD(+)], cytoplasmic (GPD1, P21695); 1-Acyl-sn-glycerol-3-phosphate acyltransferase epsilon (AGPAT5, Q9NUQ2); Phosphatidate cytidylyltransferase 2 (CDS2, O95674); CDP-diacylglycerol--glycerol-3-phosphate 3-phosphatidyltransferase, mitochondrial (PGS1, Q32NB8); Phosphatidylglycerophosphatase and protein-tyrosine phosphatase 1 (PTPMT1, Q8WUK0); Cardiolipin synthase (CRLS1, Q9UJA2); Glycerol-3-phosphate acyltransferase

Genes in the diagram:
GPAM

Metabolites:
Anteisotridecanoyl-CoA; CDP-DG(a-13:0/a-13:0); Coenzyme A; Cytidine monophosphate; Cytidine triphosphate; Dihydroxyacetone phosphate; Glycerol 3-phosphate; Hydrogen Ion; LysoPA(a-13:0/0:0); NAD; NADH; PA(a-13:0/a-13:0); PG(16:0/16:0); PGP(a-13:0/a-13:0); Phosphate; Pyrophosphate; Water

References:
PMID 16678169, PMID 21173190, PMID 22409430, PMID 16460752, PMID 24549054, PMID 7772607, PMID 14702039, PMID 17974005